# Cardiolipin Biosynthesis CL(18:2(9Z,12Z)/20:5(5Z,8Z,11Z,14Z,17Z)/22:5(4Z,7Z,10Z,13Z,16Z)/18:4(6Z,9Z,12Z,15Z)) (PW302200)

Organism: Mus musculus
Category: Metabolic
Propagated by homology from PW220152

## Summary
Cardiolipin (CL) is an important component of the inner mitochondrial membrane where it constitutes about 20% of the total lipid composition. It is essential for the optimal function of numerous enzymes that are involved in mitochondrial energy metabolism (Wikipedia). Cardiolipin biosynthesis occurs mainly in the mitochondria, but there also exists an alternative synthesis route for CDP-diacylglycerol that takes place in the endoplasmic reticulum. This second route may supplement this pathway. All membrane-localized enzymes are coloured dark green in the image. First, dihydroxyacetone phosphate (or glycerone phosphate) from glycolysis is used by the cytosolic enzyme glycerol-3-phosphate dehydrogenase [NAD(+)] to synthesize sn-glycerol 3-phosphate. Second, the mitochondrial outer membrane enzyme glycerol-3-phosphate acyltransferase esterifies an acyl-group to the sn-1 position of sn-glycerol 3-phosphate to form 1-acyl-sn-glycerol 3-phosphate (lysophosphatidic acid or LPA). Third, the enzyme 1-acyl-sn-glycerol-3-phosphate acyltransferase converts LPA into phosphatidic acid (PA or 1,2-diacyl-sn-glycerol 3-phosphate) by esterifying an acyl-group to the sn-2 position of the glycerol backbone. PA is then transferred to the inner mitochondrial membrane to continue cardiolipin synthesis. Fourth, magnesium-dependent phosphatidate cytidylyltransferase catalyzes the conversion of PA into CDP-diacylglycerol. Fifth, CDP-diacylglycerol--glycerol-3-phosphate 3-phosphatidyltransferase synthesizes phosphatidylglycerophosphate (PGP). Sixth, phosphatidylglycerophosphatase and protein-tyrosine phosphatase dephosphorylates PGP to form phosphatidylglycerol (PG). Last, cardiolipin synthase catalyzes the synthesis of cardiolipin by transferring a phosphatidyl group from a second CDP-diacylglycerol to PG. It requires a divalent metal cation cofactor.

## Reactions among these elements
1. Dihydroxyacetone phosphate + NADH => Glycerol 3-phosphate + NAD; enzyme: Glycerol-3-phosphate dehydrogenase [NAD(+)], cytoplasmic (Gpd1)
2. CDP-DG(18:2(9Z,12Z)/20:5(5Z,8Z,11Z,14Z,17Z)) + Glycerol 3-phosphate => PGP(18:2(9Z,12Z)/20:5(5Z,8Z,11Z,14Z,17Z)) + Cytidine monophosphate; enzyme: CDP-diacylglycerol--glycerol-3-phosphate 3-phosphatidyltransferase, mitochondrial
3. Linoleoyl-CoA + Glycerol 3-phosphate => Coenzyme A + LysoPA(18:2(9Z,12Z)/0:0); enzyme: Glycerol-3-phosphate acyltransferase (Gpam), glycerol-3-phosphate acyltransferase
4. LysoPA(18:2(9Z,12Z)/0:0) + Eicosapentaenoyl-CoA => Coenzyme A + PA(18:2(9Z,12Z)/20:5(5Z,8Z,11Z,14Z,17Z)); enzyme: 1-Acyl-sn-glycerol-3-phosphate acyltransferase epsilon

## Proteins
Glycerol-3-phosphate dehydrogenase [NAD(+)], cytoplasmic (Gpd1, P13707); Glycerol-3-phosphate dehydrogenase [NAD(+)], cytoplasmic (Gpd1, Q5DTS5); 1-Acyl-sn-glycerol-3-phosphate acyltransferase epsilon (Agpat5, Q9D1E8); 1-acyl-sn-glycerol-3-phosphate acyltransferase epsilon (Agpat5, Q8CGN6); Phosphatidate cytidylyltransferase 2 (Cds2, Q99L43); Phosphatidate cytidylyltransferase 2 (Cds2, Q6NSU1); CDP-diacylglycerol--glycerol-3-phosphate 3-phosphatidyltransferase, mitochondrial (Pgs1, Q8BHF7); CDP-diacylglycerol--glycerol-3-phosphate 3-phosphatidyltransferase, mitochondrial (Pgs1, Q8R4R7); Phosphatidylglycerophosphatase and protein-tyrosine phosphatase 1 (Ptpmt1, Q66GT5); Phosphatidylglycerophosphatase and protein-tyrosine phosphatase 1 (Ptpmt1, Q9D622); Glycerol-3-phosphate acyltransferase; Cardiolipin synthase

## Genes in the diagram
Gpam, Crls1

## Metabolites
CDP-DG(18:2(9Z,12Z)/20:5(5Z,8Z,11Z,14Z,17Z)); Coenzyme A; Cytidine monophosphate; Cytidine triphosphate; Dihydroxyacetone phosphate; Eicosapentaenoyl-CoA; Glycerol 3-phosphate; Hydrogen Ion; Linoleoyl-CoA; LysoPA(18:2(9Z,12Z)/0:0); NAD; NADH; PA(18:2(9Z,12Z)/20:5(5Z,8Z,11Z,14Z,17Z)); PG(16:0/16:0); PGP(18:2(9Z,12Z)/20:5(5Z,8Z,11Z,14Z,17Z)); Phosphate; Pyrophosphate; Water